Reactions with no subsystem in Bacillus cereus VD102
Subsystem of AGORA2 Bacillus cereus VD102, a genome-scale metabolic model of Bacillus cereus VD102, version 2.01. It holds 30 reactions and 74 genes.

- ADP [cytosol] + 4 H+ [extracellular space] + phosphate [cytosol] -> ATP [cytosol] + H2O [cytosol] + 3 H+ [cytosol]. ATP synthase (four protons for one ATP) (EC 3.6.3.14), encoded by IIK_RS25400 and (WP_000847211.1 or IIK_RS25405) and unknown genes and IIK_RS25390 and IIK_RS25395 and unknown gene and IIK_RS25385 and (IIK_RS00740 or IIK_RS19330 or IIK_RS25365 or IIK_RS08105).
- 2 H+ [cytosol] + 0.5 O2 [cytosol] + Ubiquinol-8 [cytosol] -> H2O [cytosol] + 2 H+ [extracellular space] + Ubiquinone-8 [cytosol]. cytochrome oxidase bd (ubiquinol-8: 2 protons) (EC 1.10.3.14), encoded by 1053228.3.101.peg or 1053228.3.102_17.peg or 1053228.3.2910_19.peg or 1053228.3.2911_17.peg or 1053228.3.5132_19.peg or 1053228.3.5133_17.peg.
- 4 H+ [cytosol] + Menaquinol 7 [cytosol] + 0.5 O2 [cytosol] -> H2O [cytosol] + 4 H+ [extracellular space] + Menaquinone 7 [cytosol]. menaquinol oxidase (7:2 protons) (EC 1.10.3.12), encoded by IIK_RS20665 and IIK_RS20675 and IIK_RS20680 and IIK_RS20670.
- 2 Ferricytochrome c [cytosol] + H+ [cytosol] + Menaquinol 7 [cytosol] <-> 2 Ferrocytochrome C [cytosol] + 3 H+ [extracellular space] + Menaquinone 7 [cytosol]. Cytochrome-c reductase (menaquinol 7: 3 protons) (EC 1.10.2.2), encoded by IIK_RS16495 and IIK_RS16485 and IIK_RS16490.
- 2 Ferrocytochrome C + 2 H+ + 0.5 O2 -> 2 Ferricytochrome c + H2O in the cytosol. cytochrome-c oxidase (2 protons) (EC 1.9.3.1), encoded by IIK_RS05220 or IIK_RS05235 or IIK_RS05225 or IIK_RS05230.
- 2 Ferrocytochrome C [cytosol] + 6 H+ [cytosol] + 0.5 O2 [cytosol] -> 2 Ferricytochrome c [cytosol] + H2O [cytosol] + 4 H+ [extracellular space]. cytochrome-c oxidase (H+/e- = 2) (EC 1.9.3.1), encoded by IIK_RS05220 and IIK_RS05235 and IIK_RS05230 and IIK_RS05225.
- Reduced FMN + Isethionic acid + O2 -> FMN + glycolaldehyde + H2O + H+ + Sulfite in the cytosol. FMNH2-dependent monooxygenase (EC 1.14.14.5), encoded by WP_000422274.1 or IIK_RS10030.
- Reduced FMN + methanesulfonate + O2 -> formaldehyde + FMN + H2O + H+ + Sulfite in the cytosol. FMNH2-dependent monooxygenase (methanesulfonate) (EC 1.14.14.34, 1.14.14.5, 1.14.14.), encoded by WP_000422274.1 or IIK_RS10030.
- ethanesulfonate + Reduced FMN + O2 -> Acetaldehyde + FMN + H2O + H+ + Sulfite in the cytosol. FMNH2-dependent monooxygenase (ethanesulfonate), encoded by WP_000422274.1 or IIK_RS10030.
- butanesulfonate + Reduced FMN + O2 -> Butanal + FMN + H2O + H+ + Sulfite in the cytosol. FMNH2-dependent monooxygenase (butanesulfonate) (EC 1.14.14.5), encoded by WP_000422274.1 or IIK_RS10030.
- Reduced FMN + hexanesulfonate + O2 -> FMN + H2O + H+ + hexanal + Sulfite in the cytosol. FMN-dependent monooxygenase (hexanesulfonate), encoded by IIK_RS10030 or WP_000422274.1.
- Reduced FMN + O2 + sulfoacetate -> FMN + glyoxylate + H2O + H+ + Sulfite in the cytosol. FMNH2-dependent monooxygenase (sulfoacetate), encoded by WP_000422274.1 or IIK_RS10030.
- 2 Fe2+ + H+ + NAD+ <-> 2 Fe3+ + NADH in the cytosol. Fe2 NAD oxidoreductase, encoded by IIK_RS26600 or IIK_RS14080.
- 0.0079397 10-Formyltetrahydrofolate + 0.0079397 2-Demethylmenaquinone 8 + 0.0079397 5-Methyltetrahydrofolate + 0.0079397 acyl carrier protein + 0.0018061 Peptidoglycan polymer (n subunits) + 0.0079397 Adenosylcobalamin + 0.0018061 Anteisoheptadecanoyllipoteichoic acid (n=24), linked, unsubstituted + 0.0018061 Anteisoheptadecanoyllipoteichoic acid (n=24), linked, N-acetyl-D-glucosamine + 0.0018061 Anteisoheptadecanoyllipoteichoic acid (n=24), linked, D-alanine substituted + 0.0018061 Anteisoheptadecanoyllipoteichoic acid (n=24), linked, glucose substituted + 0.26756 L-alanine + 0.0079397 S-Adenosyl-L-methionine + 0.1934 L-arginine + 0.14833 L-asparagine + 0.14833 L-aspartate + 41.2914 ATP + 0.0079397 calcium(2+) + 0.0079397 Chloride + 0.0085871 cardiolipin (tetraoctadecanoyl, n-C18:0) + 0.0085871 cardiolipin (14-methyl-hexadecanoyl, anteiso-C17) + 0.0085871 cardiolipin (15-methyl-hexadecanoyl, iso-C17) + 0.0079397 CoA + 0.0079397 Co2+ + 0.026124 CTP + 0.0079397 Cu2+ + 0.056954 L-cysteine + 0.017202 dATP + 0.0096758 dCTP + 0.0096758 dGTP + DNA replication + 0.017202 dTTP + 0.0079397 FAD + 0.0079397 Fe2+ + 0.0079397 Fe3+ + 0.261 L-glutamine + 0.261 L-glutamate + 0.40933 Glycine + 0.0018061 glycerol teichoic acid (n=45), linked, unsubstituted + 0.0018061 glycerol teichoic acid (n=45), linked, D-ala substituted + 0.0018061 glycerol teichoic acid (n=45), linked, glucose substituted + 0.0079397 Reduced glutathione + 0.042403 GTP + 41.257 H+ + 0.081948 L-histidine + 0.0018061 Isoheptadecanoyllipoteichoic acid (n=24), linked, unsubstituted + 0.0018061 Isoheptadecanoyllipoteichoic acid (n=24), linked, N-acetyl-D-glucosamine + 0.0018061 Isoheptadecanoyllipoteichoic acid (n=24), linked, D-alanine substituted + 0.0018061 Isoheptadecanoyllipoteichoic acid (n=24), linked, glucose substituted + 0.27043 L-isoleucine + 0.0079397 potassium + 0.34746 L-leucine + 0.3237 L-lysine + 0.1135 L-methionine + 0.0079397 magnesium + 0.0079397 Mn2+ + 0.0079397 Menaquinone 8 + 0.0079397 NAD+ + 0.0079397 NADP+ + 0.0085871 phosphatidylethanolamine (dioctadecanoyl, n-C18:0) + 0.0085871 Phosphatidylethanolamine (14-methyl-hexadecanoyl, anteiso-C17) + 0.0085871 Phosphatidylethanolamine (15-methyl-hexadecanoyl, iso-C17) + 0.0085871 Phosphatidylglycerol (dioctadecanoyl, n-C18:0) + 0.0085871 Phosphatidylglycerol (14-methyl-hexadecanoyl, anteiso-C17) + 0.0085871 Phosphatidylglycerol (15-methyl-hexadecanoyl, iso-C17) + 0.17619 L-phenylalanine + 0.0079397 Protoheme + 0.16103 L-proline + Protein biosynthesis + 0.0079397 Putrescine + 0.0079397 Pyridoxal 5-phosphate + 0.0079397 Ubiquinone-8 + 0.0079397 Riboflavin + RNA transcription + 0.21675 L-serine + 0.0079397 Siroheme + 0.0079397 sulfate + 0.0079397 Spermidine + 0.0018061 Stearoyllipoteichoic acid (n=24), linked, unsubstituted + 0.0018061 Stearoyllipoteichoic acid (n=24), linked, N-acetyl-D-glucosamine + 0.0018061 Stearoyllipoteichoic acid (n=24), linked, D-alanine substituted + 0.0018061 Stearoyllipoteichoic acid (n=24), linked, glucose substituted + 0.0018061 minor teichoic acid (acetylgalactosamine glucose phosphate, n=30) + 0.001806 teichuronic acid (GlcA + GalNac, 45 repeating unit) + 0.0079397 5,6,7,8-Tetrahydrofolate + 0.0079397 Thiamine diphosphate + 0.18684 L-threonine + 0.054496 L-tryptophan + 0.11104 L-tyrosine + 0.0018061 Undecaprenyl diphosphate + 0.001806 UDP-D-glucuronate + 0.028225 UTP + 0.30772 L-valine + 0.0079397 Zinc -> 0.0072242 Peptidoglycan polymer (n-1 subunits) + 41.257 ADP + 0.0079397 apoprotein + Produced biomass + 0.0079397 Cobinamide + 0.0079397 5,6-Dimethylbenzimidazole + 45.354 H2O + 41.2491 phosphate + 0.1849 Diphosphate in the cytosol. bio1, no gene assigned.
- H+ + NADH + Riboflavin -> NAD+ + Reduced riboflavin in the cytosol. flavin reductase (NAD) (EC 1.5.1.36, 1.5.1.41), encoded by IIK_RS03860.
- Reduced ferredoxin + NADP+ -> Oxidized ferredoxin + H+ + NADPH in the cytosol. frdo (EC 1.18.1.2), encoded by WP_000829779.1 or WP_001078293.1.
- Hydrogen [cytosol] + 2 H+ [cytosol] + Ubiquinone-8 [cytosol] -> 2 H+ [extracellular space] + Ubiquinol-8 [cytosol]. hydrogenase (ubiquinone-8: 2 protons) (EC 1.12.99.6), encoded by unknown genes and (IIK_RS00605 or WP_000448876.1 or IIK_RS25830 or WP_001286187.1 or IIK_RS14480 or WP_000381958.1) and unknown gene.
- H+ + NADH + Ubiquinone-8 -> NAD+ + Ubiquinol-8 in the cytosol. NADH dehydrogenase (ubiquinone-8 ) (EC 1.6.5.3), encoded by (WP_000215908.1 or WP_001110224.1 or IIK_RS27190 or WP_000950449.1 or IIK_RS17915 or WP_000856613.1 or WP_000682080.1 or IIK_RS26510 or IIK_RS27245 or WP_000215901.1) or IIK_RS09025.
- 4.5 H+ [cytosol] + NADH [cytosol] + Ubiquinone-8 [cytosol] -> 3.5 H+ [extracellular space] + NAD+ [cytosol] + Ubiquinol-8 [cytosol]. NADH dehydrogenase (ubiquinone-8 & 3.5 protons) (EC 1.6.5.3), encoded by WP_001175559.1 or unknown genes and IIK_RS25440 and IIK_RS25475 and IIK_RS25465 and IIK_RS25470 and IIK_RS25445 and IIK_RS25485 and IIK_RS25480 and unknown gene and IIK_RS25450 and IIK_RS25460 and IIK_RS25435 and IIK_RS25455).
- 2-Demethylmenaquinone 8 [cytosol] + 3.8 H+ [cytosol] + NADH [cytosol] -> 2-Demethylmenaquinol 8 [cytosol] + 2.8 H+ [extracellular space] + NAD+ [cytosol]. NADH dehydrogenase (demethylmenaquinone-8 & 2.8 protons) (EC 1.6.5.3), encoded by WP_001175559.1.
- 2-Demethylmenaquinone 8 + H+ + NADH -> 2-Demethylmenaquinol 8 + NAD+ in the cytosol. NADH dehydrogenase (demethylmenaquinone-8 & 0 protons) (EC 1.6.5.3), encoded by (IIK_RS26510 or WP_000682080.1 or WP_000215901.1 or IIK_RS27245 or WP_000856613.1 or IIK_RS17915 or WP_000950449.1 or WP_001110224.1 or WP_000215908.1 or IIK_RS27190) or IIK_RS09025.
- 2 H+ [cytosol] + Nitrate [cytosol] + Ubiquinol-8 [cytosol] -> H2O [cytosol] + 2 H+ [extracellular space] + Nitrite [cytosol] + Ubiquinone-8 [cytosol]. Nitrate reductase (Ubiquinol-8) (EC 1.7.99.4), encoded by 1053228.3.2722_3.peg or 1053228.3.2723_4.peg or 1053228.3.2724_2.peg or 1053228.3.2725_1.peg.
- 5 H+ + 3 NADH + Nitrite -> 2 H2O + 3 NAD+ + Ammonium in the cytosol. nitrite Reductase (NADH) (EC 1.7.1.15), encoded by 1053228.3.2707_49.peg or 1053228.3.2708_52.peg.
- 5 H+ + 3 NADPH + Nitrite -> 2 H2O + 3 NADP+ + Ammonium in the cytosol. Nitrite reductase (NADP) (EC 1.7.1.4), encoded by 1053228.3.2707_49.peg or 1053228.3.2708_52.peg.
- Glycerol 3-phosphate + Chinone <-> Dihydroxyacetone phosphate + Hydroquinone in the cytosol. sn-glycerol 3-phosphate:quinone oxidoreductase, encoded by WP_000672812.1.
- 4 H+ [cytosol] + Menaquinol 8 [cytosol] + 0.5 O2 [cytosol] -> H2O [cytosol] + 4 H+ [extracellular space] + Menaquinone 8 [cytosol]. Cytochrome oxidase, proton pump (Menaquinol) (EC 1.10.3.12), encoded by 1053228.3.1021_5.peg or 1053228.3.1022_6.peg or 1053228.3.1023_7.peg or 1053228.3.1024_8.peg.
- H+ + Menaquinone 8 + NADH -> Menaquinol 8 + NAD+ in the cytosol. NADH dehydrogenase (menaquinone-8 & 0 protons) (EC 1.6.5.3), encoded by (IIK_RS17915 or WP_000856613.1 or IIK_RS26510 or WP_000682080.1 or IIK_RS27245 or WP_000215901.1 or WP_001110224.1 or WP_000215908.1 or IIK_RS27190 or WP_000950449.1) or IIK_RS09025.
- 2 H+ [cytosol] + Menaquinol 8 [cytosol] + 0.5 O2 [cytosol] -> H2O [cytosol] + 2 H+ [extracellular space] + Menaquinone 8 [cytosol]. cytochrome oxidase bd (menaquinol-8: 2 protons) (EC 1.10.3.12), encoded by 1053228.3.101.peg or 1053228.3.102_17.peg or 1053228.3.2910_19.peg or 1053228.3.2911_17.peg or 1053228.3.5132_19.peg or 1053228.3.5133_17.peg.
- 3 H+ [cytosol] + Menaquinone 8 [cytosol] + NADH [cytosol] -> 2 H+ [extracellular space] + Menaquinol 8 [cytosol] + NAD+ [cytosol]. NADH dehydrogenase (menaquinone-8 & 2 protons) (EC 1.6.5.3), encoded by WP_001175559.1.
- 2 H+ [cytosol] + Menaquinol 8 [cytosol] + Nitrate [cytosol] -> H2O [cytosol] + 2 H+ [extracellular space] + Menaquinone 8 [cytosol] + Nitrite [cytosol]. Nitrate reductase (Menaquinol-8) (EC 1.7.99.4), encoded by 1053228.3.2722_3.peg or 1053228.3.2723_4.peg or 1053228.3.2724_2.peg or 1053228.3.2725_1.peg.